One subsystem of AGORA2 Staphylococcus aureus M0375, a genome-scale metabolic model of Staphylococcus aureus M0375, version 2.01: 8 reactions and 8 genes.

- L-Aspartate 4-semialdehyde + Pyruvate <=> 4-hydroxy-tetrahydrodipicolinate + H2O + H+ in the cytosol. 4-hydroxy-tetrahydrodipicolinate synthase, encoded by 1158528.3.1897.peg.
- 4-hydroxy-tetrahydrodipicolinate + H+ + NADH <=> H2O + NAD+ + 2,3,4,5-Tetrahydrodipicolinate in the cytosol. 4-hydroxy-tetrahydrodipicolinate reductase, encoded by 1158528.3.1898.peg.
- L-glutamate + H2O + H+ + 2,3,4,5-Tetrahydrodipicolinate => LL-2,6-Diaminoheptanedioate + 2-Oxoglutarate in the cytosol. L,L-diaminopimelate aminotransferase (irreversible), encoded by 1158528.3.1899.peg.
- LL-2,6-Diaminoheptanedioate <=> meso-2,6-Diaminoheptanedioate in the cytosol. diaminopimelate epimerase (EC 5.1.1.7), encoded by UI5_RS14720.
- meso-2,6-Diaminoheptanedioate + H+ => CO2 + L-lysine in the cytosol. diaminopimelate decarboxylase (EC 4.1.1.20), encoded by 1158528.3.2230_21.peg.
- H+ + L-lysine => 1,5-Diaminopentane + CO2 in the cytosol. lysine decarboxylase (EC 4.1.1.18), encoded by UI5_RS09000.
- 2-Oxoglutarate + N6-Acetyl-LL-2,6-diaminoheptanedioate <=> N Acetyl L 2 amino 6 oxopimelate + L-glutamate in the cytosol. Acetyl-L,L-diaminopimelate aminotransferase (EC 2.6.1.-), encoded by 1158528.3.1900.peg.
- H2O + N6-Acetyl-LL-2,6-diaminoheptanedioate => LL-2,6-Diaminoheptanedioate + Acetate in the cytosol. N-acetyl-L,L-diaminopimelate deacetylase irreversible, encoded by 1158528.3.1901_18.peg.

Genes: 1158528.3.1899.peg, 1158528.3.1898.peg, 1158528.3.1897.peg, 1158528.3.1900.peg, 1158528.3.1901_18.peg, 1158528.3.2230_21.peg, UI5_RS14720, UI5_RS09000

Subsystem: Lysine metabolism